Metabolic pathways - Alicyclobacillus dauci (part 1 of 7)
KEGG pathway adau01100
Organism: Alicyclobacillus dauci (Prokaryotes > Bacteria > Bacilli > Alicyclobacillus)
Derived from the reference map by orthology, which does not show that the pathway is active here.
Class: Pathway map

[Fatty acid biosynthesis, elongation (module M00083, complete in this genome)]
1. Acetyl-[acyl-carrier protein] + Malonyl-[acyl-carrier protein] <=> Acetoacetyl-[acp]. Acetyl-[acyl-carrier protein] + Malonyl-[acyl-carrier protein] <=> Acetoacetyl-[acp] + CO2 + Acyl-carrier protein (R04355, EC 2.3.1.179). Catalysed by 3-oxoacyl-[acyl-carrier-protein] synthase II: NZD86_04900, fabF (NZD86_14355).
2. Acetoacetyl-[acp] <=> (3R)-3-Hydroxybutanoyl-[acyl-carrier protein]. (3R)-3-Hydroxybutanoyl-[acyl-carrier protein] + NADP+ <=> Acetoacetyl-[acp] + NADPH + H+ (R04533, EC 1.1.1.100). Catalysed by 3-oxoacyl-[acyl-carrier protein] reductase: NZD86_02775, NZD86_08010, NZD86_08360, fabG (NZD86_14365), NZD86_14745, NZD86_15655, NZD86_15670, NZD86_18450.
3. (3R)-3-Hydroxybutanoyl-[acyl-carrier protein] <=> But-2-enoyl-[acyl-carrier protein]. (3R)-3-Hydroxybutanoyl-[acyl-carrier protein] <=> But-2-enoyl-[acyl-carrier protein] + H2O (R04428, EC 4.2.1.59). Catalysed by 3-hydroxyacyl-[acyl-carrier-protein] dehydratase: fabZ (NZD86_22185).
4. But-2-enoyl-[acyl-carrier protein] <=> Butyryl-[acp]. Butyryl-[acp] + NAD+ <=> But-2-enoyl-[acyl-carrier protein] + NADH + H+ (R04429, EC 1.3.1.9). Catalysed by enoyl-[acyl-carrier protein] reductase I: fabI (NZD86_16355). Alternatively: Butyryl-[acp] + NADP+ <=> But-2-enoyl-[acyl-carrier protein] + NADPH + H+ (R04430, EC 1.3.1.10, 1.3.1.104). Catalysed by enoyl-[acyl-carrier protein] reductase I: fabI; enoyl-[acyl-carrier protein] reductase III: fabL (NZD86_04905), NZD86_04985.
5. Butyryl-[acp] + Malonyl-[acyl-carrier protein] <=> 3-Oxohexanoyl-[acp]. Butyryl-[acp] + Malonyl-[acyl-carrier protein] <=> 3-Oxohexanoyl-[acp] + CO2 + Acyl-carrier protein (R04952, EC 2.3.1.179). Catalysed by 3-oxoacyl-[acyl-carrier-protein] synthase II: NZD86_04900, fabF.
6. 3-Oxohexanoyl-[acp] <=> (3R)-3-Hydroxyhexanoyl-[acyl-carrier protein]. (3R)-3-Hydroxyhexanoyl-[acyl-carrier protein] + NADP+ <=> 3-Oxohexanoyl-[acp] + NADPH + H+ (R04953, EC 1.1.1.100). Catalysed by 3-oxoacyl-[acyl-carrier protein] reductase: NZD86_02775, NZD86_08010, NZD86_08360, fabG, NZD86_14745, NZD86_15655, NZD86_15670, NZD86_18450.
7. (3R)-3-Hydroxyhexanoyl-[acyl-carrier protein] <=> trans-Hex-2-enoyl-[acp]. (3R)-3-Hydroxyhexanoyl-[acyl-carrier protein] <=> trans-Hex-2-enoyl-[acp] + H2O (R04954, EC 4.2.1.59). Catalysed by 3-hydroxyacyl-[acyl-carrier-protein] dehydratase: fabZ.
8. trans-Hex-2-enoyl-[acp] <=> Hexanoyl-[acp]. Hexanoyl-[acp] + NAD+ <=> trans-Hex-2-enoyl-[acp] + NADH + H+ (R04955, EC 1.3.1.9). Catalysed by enoyl-[acyl-carrier protein] reductase I: fabI. Alternatively: Hexanoyl-[acp] + NADP+ <=> trans-Hex-2-enoyl-[acp] + NADPH + H+ (R04956, EC 1.3.1.10, 1.3.1.104). Catalysed by enoyl-[acyl-carrier protein] reductase I: fabI; enoyl-[acyl-carrier protein] reductase III: fabL, NZD86_04985.
9. Hexanoyl-[acp] + Malonyl-[acyl-carrier protein] <=> 3-Oxooctanoyl-[acp]. Hexanoyl-[acp] + Malonyl-[acyl-carrier protein] <=> 3-Oxooctanoyl-[acp] + CO2 + Acyl-carrier protein (R04957, EC 2.3.1.179). Catalysed by 3-oxoacyl-[acyl-carrier-protein] synthase II: NZD86_04900, fabF.
10. 3-Oxooctanoyl-[acp] <=> (3R)-3-Hydroxyoctanoyl-[acyl-carrier protein]. (3R)-3-Hydroxyoctanoyl-[acyl-carrier protein] + NADP+ <=> 3-Oxooctanoyl-[acp] + NADPH + H+ (R04536, EC 1.1.1.100). Catalysed by 3-oxoacyl-[acyl-carrier protein] reductase: NZD86_02775, NZD86_08010, NZD86_08360, fabG, NZD86_14745, NZD86_15655, NZD86_15670, NZD86_18450.
11. (3R)-3-Hydroxyoctanoyl-[acyl-carrier protein] <=> trans-Oct-2-enoyl-[acp]. (3R)-3-Hydroxyoctanoyl-[acyl-carrier protein] <=> trans-Oct-2-enoyl-[acp] + H2O (R04537, EC 4.2.1.59). Catalysed by 3-hydroxyacyl-[acyl-carrier-protein] dehydratase: fabZ.
12. trans-Oct-2-enoyl-[acp] <=> Octanoyl-[acp]. Octanoyl-[acp] + NAD+ <=> trans-Oct-2-enoyl-[acp] + NADH + H+ (R04958, EC 1.3.1.9). Catalysed by enoyl-[acyl-carrier protein] reductase I: fabI. Alternatively: Octanoyl-[acp] + NADP+ <=> trans-Oct-2-enoyl-[acp] + NADPH + H+ (R04959, EC 1.3.1.10, 1.3.1.104). Catalysed by enoyl-[acyl-carrier protein] reductase I: fabI; enoyl-[acyl-carrier protein] reductase III: fabL, NZD86_04985.
13. Octanoyl-[acp] + Malonyl-[acyl-carrier protein] <=> 3-Oxodecanoyl-[acp]. Octanoyl-[acp] + Malonyl-[acyl-carrier protein] <=> 3-Oxodecanoyl-[acp] + CO2 + Acyl-carrier protein (R04960, EC 2.3.1.179). Catalysed by 3-oxoacyl-[acyl-carrier-protein] synthase II: NZD86_04900, fabF.
14. 3-Oxodecanoyl-[acp] <=> (3R)-3-Hydroxydecanoyl-[acyl-carrier protein]. (3R)-3-Hydroxydecanoyl-[acyl-carrier protein] + NADP+ <=> 3-Oxodecanoyl-[acp] + NADPH (R04534, EC 1.1.1.100). Catalysed by 3-oxoacyl-[acyl-carrier protein] reductase: NZD86_02775, NZD86_08010, NZD86_08360, fabG, NZD86_14745, NZD86_15655, NZD86_15670, NZD86_18450.
15. (3R)-3-Hydroxydecanoyl-[acyl-carrier protein] <=> trans-Dec-2-enoyl-[acp]. (3R)-3-Hydroxydecanoyl-[acyl-carrier protein] <=> trans-Dec-2-enoyl-[acp] + H2O (R04535, EC 4.2.1.59). Catalysed by 3-hydroxyacyl-[acyl-carrier-protein] dehydratase: fabZ.
16. trans-Dec-2-enoyl-[acp] <=> Decanoyl-[acp]. Decanoyl-[acp] + NAD+ <=> trans-Dec-2-enoyl-[acp] + NADH + H+ (R04961, EC 1.3.1.9). Catalysed by enoyl-[acyl-carrier protein] reductase I: fabI. Alternatively: Decanoyl-[acp] + NADP+ <=> trans-Dec-2-enoyl-[acp] + NADPH + H+ (R04962, EC 1.3.1.10, 1.3.1.104). Catalysed by enoyl-[acyl-carrier protein] reductase I: fabI; enoyl-[acyl-carrier protein] reductase III: fabL, NZD86_04985.
17. Decanoyl-[acp] + Malonyl-[acyl-carrier protein] <=> 3-Oxododecanoyl-[acp]. Decanoyl-[acp] + Malonyl-[acyl-carrier protein] <=> 3-Oxododecanoyl-[acp] + CO2 + Acyl-carrier protein (R04963, EC 2.3.1.179). Catalysed by 3-oxoacyl-[acyl-carrier-protein] synthase II: NZD86_04900, fabF.
18. 3-Oxododecanoyl-[acp] <=> (3R)-3-Hydroxydodecanoyl-[acyl-carrier protein]. (3R)-3-Hydroxydodecanoyl-[acyl-carrier protein] + NADP+ <=> 3-Oxododecanoyl-[acp] + NADPH + H+ (R04964, EC 1.1.1.100). Catalysed by 3-oxoacyl-[acyl-carrier protein] reductase: NZD86_02775, NZD86_08010, NZD86_08360, fabG, NZD86_14745, NZD86_15655, NZD86_15670, NZD86_18450.
19. (3R)-3-Hydroxydodecanoyl-[acyl-carrier protein] <=> trans-Dodec-2-enoyl-[acp]. (3R)-3-Hydroxydodecanoyl-[acyl-carrier protein] <=> trans-Dodec-2-enoyl-[acp] + H2O (R04965, EC 4.2.1.59). Catalysed by 3-hydroxyacyl-[acyl-carrier-protein] dehydratase: fabZ.
20. trans-Dodec-2-enoyl-[acp] <=> Dodecanoyl-[acyl-carrier protein]. Dodecanoyl-[acyl-carrier protein] + NAD+ <=> trans-Dodec-2-enoyl-[acp] + NADH + H+ (R04724, EC 1.3.1.9). Catalysed by enoyl-[acyl-carrier protein] reductase I: fabI. Alternatively: Dodecanoyl-[acyl-carrier protein] + NADP+ <=> trans-Dodec-2-enoyl-[acp] + NADPH + H+ (R04725, EC 1.3.1.10, 1.3.1.104). Catalysed by enoyl-[acyl-carrier protein] reductase I: fabI; enoyl-[acyl-carrier protein] reductase III: fabL, NZD86_04985.
21. Dodecanoyl-[acyl-carrier protein] + Malonyl-[acyl-carrier protein] <=> 3-Oxotetradecanoyl-[acp]. Dodecanoyl-[acyl-carrier protein] + Malonyl-[acyl-carrier protein] <=> 3-Oxotetradecanoyl-[acp] + CO2 + Acyl-carrier protein (R04726, EC 2.3.1.179). Catalysed by 3-oxoacyl-[acyl-carrier-protein] synthase II: NZD86_04900, fabF.
22. 3-Oxotetradecanoyl-[acp] <=> (3R)-3-Hydroxytetradecanoyl-[acyl-carrier protein]. (3R)-3-Hydroxytetradecanoyl-[acyl-carrier protein] + NADP+ <=> 3-Oxotetradecanoyl-[acp] + NADPH + H+ (R04566, EC 1.1.1.100). Catalysed by 3-oxoacyl-[acyl-carrier protein] reductase: NZD86_02775, NZD86_08010, NZD86_08360, fabG, NZD86_14745, NZD86_15655, NZD86_15670, NZD86_18450.
23. (3R)-3-Hydroxytetradecanoyl-[acyl-carrier protein] <=> trans-Tetradec-2-enoyl-[acp]. (3R)-3-Hydroxytetradecanoyl-[acyl-carrier protein] <=> trans-Tetradec-2-enoyl-[acp] + H2O (R04568, EC 4.2.1.59). Catalysed by 3-hydroxyacyl-[acyl-carrier-protein] dehydratase: fabZ.
24. trans-Tetradec-2-enoyl-[acp] <=> Tetradecanoyl-[acp]. Tetradecanoyl-[acp] + NAD+ <=> trans-Tetradec-2-enoyl-[acp] + NADH + H+ (R04966, EC 1.3.1.9). Catalysed by enoyl-[acyl-carrier protein] reductase I: fabI. Alternatively: Tetradecanoyl-[acp] + NADP+ <=> trans-Tetradec-2-enoyl-[acp] + NADPH + H+ (R04967, EC 1.3.1.10, 1.3.1.104). Catalysed by enoyl-[acyl-carrier protein] reductase I: fabI; enoyl-[acyl-carrier protein] reductase III: fabL, NZD86_04985.
25. Tetradecanoyl-[acp] + Malonyl-[acyl-carrier protein] <=> 3-Oxohexadecanoyl-[acp]. Tetradecanoyl-[acp] + Malonyl-[acyl-carrier protein] <=> 3-Oxohexadecanoyl-[acp] + CO2 + Acyl-carrier protein (R04968, EC 2.3.1.179). Catalysed by 3-oxoacyl-[acyl-carrier-protein] synthase II: NZD86_04900, fabF.
26. 3-Oxohexadecanoyl-[acp] <=> (3R)-3-Hydroxypalmitoyl-[acyl-carrier protein]. (3R)-3-Hydroxypalmitoyl-[acyl-carrier protein] + NADP+ <=> 3-Oxohexadecanoyl-[acp] + NADPH + H+ (R04543, EC 1.1.1.100). Catalysed by 3-oxoacyl-[acyl-carrier protein] reductase: NZD86_02775, NZD86_08010, NZD86_08360, fabG, NZD86_14745, NZD86_15655, NZD86_15670, NZD86_18450.
27. (3R)-3-Hydroxypalmitoyl-[acyl-carrier protein] <=> trans-Hexadec-2-enoyl-[acp]. (3R)-3-Hydroxypalmitoyl-[acyl-carrier protein] <=> trans-Hexadec-2-enoyl-[acp] + H2O (R04544, EC 4.2.1.59). Catalysed by 3-hydroxyacyl-[acyl-carrier-protein] dehydratase: fabZ.
28. trans-Hexadec-2-enoyl-[acp] <=> Hexadecanoyl-[acp]. Hexadecanoyl-[acp] + NAD+ <=> trans-Hexadec-2-enoyl-[acp] + NADH + H+ (R04969, EC 1.3.1.9). Catalysed by enoyl-[acyl-carrier protein] reductase I: fabI. Alternatively: Hexadecanoyl-[acp] + NADP+ <=> trans-Hexadec-2-enoyl-[acp] + NADPH + H+ (R04970, EC 1.3.1.10, 1.3.1.104). Catalysed by enoyl-[acyl-carrier protein] reductase I: fabI; enoyl-[acyl-carrier protein] reductase III: fabL, NZD86_04985.

[Citrate cycle (TCA cycle, Krebs cycle) (module M00009, complete in this genome)]
1. Acetyl-CoA + Oxaloacetate <=> Citrate. Citrate + CoA <=> Acetyl-CoA + H2O + Oxaloacetate (R00351, EC 2.3.3.1, 2.3.3.5). Catalysed by citrate synthase: NZD86_06820, NZD86_08625.
2. Citrate <=> Isocitrate. Citrate <=> cis-Aconitate + H2O (R01325, EC 4.2.1.3). Catalysed by aconitate hydratase: acnA (NZD86_16875). Then: Isocitrate <=> cis-Aconitate + H2O (R01900, EC 4.2.1.3). Catalysed by aconitate hydratase: acnA. Alternatively: Citrate <=> Isocitrate (R01324, EC 4.2.1.3). Catalysed by aconitate hydratase: acnA.
3. Isocitrate <=> 2-Oxoglutarate. Isocitrate + NADP+ <=> Oxalosuccinate + NADPH + H+ (R01899, EC 1.1.1.42). Catalysed by isocitrate dehydrogenase: icd (NZD86_05500). Then: Oxalosuccinate <=> 2-Oxoglutarate + CO2 (R00268, EC 1.1.1.42). Catalysed by isocitrate dehydrogenase: icd. Alternatively: Isocitrate + NADP+ <=> 2-Oxoglutarate + CO2 + NADPH + H+ (R00267, EC 1.1.1.42). Catalysed by isocitrate dehydrogenase: icd. Alternatively: Isocitrate + NAD+ <=> 2-Oxoglutarate + CO2 + NADH + H+ (R00709, EC 1.1.1.41). Catalysed by isocitrate dehydrogenase (NAD+): NZD86_20575.
4. 2-Oxoglutarate + Enzyme N6-(lipoyl)lysine => [Dihydrolipoyllysine-residue succinyltransferase] S-succinyldihydrolipoyllysine. 2-Oxoglutarate + Thiamin diphosphate <=> 3-Carboxy-1-hydroxypropyl-ThPP + CO2 (R00621, EC 1.2.4.2). Catalysed by 2-oxoglutarate dehydrogenase E1 component: NZD86_07815. Then: 3-Carboxy-1-hydroxypropyl-ThPP + Enzyme N6-(lipoyl)lysine <=> [Dihydrolipoyllysine-residue succinyltransferase] S-succinyldihydrolipoyllysine + Thiamin diphosphate (R03316, EC 1.2.4.2). Catalysed by 2-oxoglutarate dehydrogenase E1 component: NZD86_07815. Alternatively: 2-Oxoglutarate + Enzyme N6-(lipoyl)lysine <=> [Dihydrolipoyllysine-residue succinyltransferase] S-succinyldihydrolipoyllysine + CO2 (R01700, EC 1.2.4.2). Catalysed by 2-oxoglutarate dehydrogenase E1 component: NZD86_07815.
5. [Dihydrolipoyllysine-residue succinyltransferase] S-succinyldihydrolipoyllysine => Succinyl-CoA + Enzyme N6-(dihydrolipoyl)lysine. Succinyl-CoA + Enzyme N6-(dihydrolipoyl)lysine <=> CoA + [Dihydrolipoyllysine-residue succinyltransferase] S-succinyldihydrolipoyllysine (R02570, EC 2.3.1.61). Catalysed by 2-oxoglutarate dehydrogenase E2 component (dihydrolipoamide succinyltransferase): odhB (NZD86_07820).
6. Enzyme N6-(dihydrolipoyl)lysine <=> Enzyme N6-(lipoyl)lysine. Enzyme N6-(dihydrolipoyl)lysine + NAD+ <=> Enzyme N6-(lipoyl)lysine + NADH + H+ (R07618, EC 1.8.1.4). Catalysed by dihydrolipoyl dehydrogenase: lpdA (NZD86_20540).
7. Succinyl-CoA <=> Succinate. ATP + Succinate + CoA <=> ADP + Orthophosphate + Succinyl-CoA (R00405, EC 6.2.1.5). Catalysed by succinyl-CoA synthetase alpha subunit: sucD (NZD86_14065); succinyl-CoA synthetase beta subunit: sucC (NZD86_14070). Alternatively: Succinyl-CoA + Acetate <=> Acetyl-CoA + Succinate (R10343, EC 2.8.3.18). Catalysed by succinyl-CoA:acetate CoA-transferase: NZD86_04270.
8. Succinate <=> Fumarate. Quinone + Succinate <=> Hydroquinone + Fumarate (R02164, EC 1.3.5.1). Catalysed by succinate dehydrogenase flavoprotein subunit: sdhA (NZD86_10810); succinate dehydrogenase iron-sulfur subunit: sdhB (NZD86_10815); succinate dehydrogenase cytochrome b subunit: NZD86_10805.
9. Fumarate <=> (S)-Malate. (S)-Malate <=> Fumarate + H2O (R01082, EC 4.2.1.2). Catalysed by fumarate hydratase, class I: NZD86_19560; fumarate hydratase, class II: NZD86_16245.
10. (S)-Malate <=> Oxaloacetate. (S)-Malate + NAD+ <=> Oxaloacetate + NADH + H+ (R00342, EC 1.1.1.37). Catalysed by malate dehydrogenase: mdh (NZD86_05505), NZD86_08385. Alternatively: (S)-Malate + Quinone <=> Oxaloacetate + Hydroquinone (R00361, EC 1.1.5.4). Catalysed by malate dehydrogenase (quinone): NZD86_05135.

[De novo purine biosynthesis, PRPP + glutamine => IMP (module M00048, complete in this genome)]
1. 5-Phospho-alpha-D-ribose 1-diphosphate + L-Glutamine <=> 5-Phosphoribosylamine. 5-Phosphoribosylamine + Diphosphate + L-Glutamate <=> L-Glutamine + 5-Phospho-alpha-D-ribose 1-diphosphate + H2O (R01072, EC 2.4.2.14). Catalysed by amidophosphoribosyltransferase: purF (NZD86_21130).
2. 5-Phosphoribosylamine <=> 5'-Phosphoribosylglycinamide. ATP + 5-Phosphoribosylamine + Glycine <=> ADP + Orthophosphate + 5'-Phosphoribosylglycinamide (R04144, EC 6.3.4.13). Catalysed by phosphoribosylamine---glycine ligase: purD (NZD86_21115).
3. 5'-Phosphoribosylglycinamide <=> 5'-Phosphoribosyl-N-formylglycinamide. 10-Formyltetrahydrofolate + 5'-Phosphoribosylglycinamide <=> Tetrahydrofolate + 5'-Phosphoribosyl-N-formylglycinamide (R04325, EC 2.1.2.2). Catalysed by phosphoribosylglycinamide formyltransferase 1: purN (NZD86_21015). Alternatively: Formate + ATP + 5'-Phosphoribosylglycinamide <=> ADP + Orthophosphate + 5'-Phosphoribosyl-N-formylglycinamide (R06974, EC 6.3.1.21). Catalysed by phosphoribosylglycinamide formyltransferase 2: purT (NZD86_18170).
4. 5'-Phosphoribosyl-N-formylglycinamide <=> 2-(Formamido)-N1-(5'-phosphoribosyl)acetamidine. ATP + 5'-Phosphoribosyl-N-formylglycinamide + L-Glutamine + H2O <=> ADP + Orthophosphate + 2-(Formamido)-N1-(5'-phosphoribosyl)acetamidine + L-Glutamate (R04463, EC 6.3.5.3). Catalysed by phosphoribosylformylglycinamidine synthase subunit PurS: purS (NZD86_21145); phosphoribosylformylglycinamidine synthase subunit PurQ / glutaminase: purQ (NZD86_21140); phosphoribosylformylglycinamidine synthase subunit PurL: purL (NZD86_21135).
5. 2-(Formamido)-N1-(5'-phosphoribosyl)acetamidine <=> Aminoimidazole ribotide. ATP + 2-(Formamido)-N1-(5'-phosphoribosyl)acetamidine <=> ADP + Orthophosphate + Aminoimidazole ribotide (R04208, EC 6.3.3.1). Catalysed by phosphoribosylformylglycinamidine cyclo-ligase: purM (NZD86_21125).
6. Aminoimidazole ribotide <=> 5-Carboxyamino-1-(5-phospho-D-ribosyl)imidazole. ATP + Aminoimidazole ribotide + HCO3- <=> ADP + Orthophosphate + 5-Carboxyamino-1-(5-phospho-D-ribosyl)imidazole (R07404, EC 6.3.4.18). Catalysed by 5-(carboxyamino)imidazole ribonucleotide synthase: purK (NZD86_07965).
7. 5-Carboxyamino-1-(5-phospho-D-ribosyl)imidazole <=> 1-(5-Phospho-D-ribosyl)-5-amino-4-imidazolecarboxylate (R07405, EC 5.4.99.18). Catalysed by 5-(carboxyamino)imidazole ribonucleotide mutase: purE (NZD86_07960).
8. 1-(5-Phospho-D-ribosyl)-5-amino-4-imidazolecarboxylate <=> 1-(5'-Phosphoribosyl)-5-amino-4-(N-succinocarboxamide)-imidazole. ATP + 1-(5-Phospho-D-ribosyl)-5-amino-4-imidazolecarboxylate + L-Aspartate <=> ADP + Orthophosphate + 1-(5'-Phosphoribosyl)-5-amino-4-(N-succinocarboxamide)-imidazole (R04591, EC 6.3.2.6). Catalysed by phosphoribosylaminoimidazole-succinocarboxamide synthase: NZD86_21150.
9. 1-(5'-Phosphoribosyl)-5-amino-4-(N-succinocarboxamide)-imidazole <=> 1-(5'-Phosphoribosyl)-5-amino-4-imidazolecarboxamide. 1-(5'-Phosphoribosyl)-5-amino-4-(N-succinocarboxamide)-imidazole <=> Fumarate + 1-(5'-Phosphoribosyl)-5-amino-4-imidazolecarboxamide (R04559, EC 4.3.2.2). Catalysed by adenylosuccinate lyase: purB (NZD86_21155).
10. 1-(5'-Phosphoribosyl)-5-amino-4-imidazolecarboxamide <=> 1-(5'-Phosphoribosyl)-5-formamido-4-imidazolecarboxamide. 10-Formyltetrahydrofolate + 1-(5'-Phosphoribosyl)-5-amino-4-imidazolecarboxamide <=> Tetrahydrofolate + 1-(5'-Phosphoribosyl)-5-formamido-4-imidazolecarboxamide (R04560, EC 2.1.2.3). Catalysed by phosphoribosylaminoimidazolecarboxamide formyltransferase / IMP cyclohydrolase: purH (NZD86_21120).
11. 1-(5'-Phosphoribosyl)-5-formamido-4-imidazolecarboxamide <=> IMP. IMP + H2O <=> 1-(5'-Phosphoribosyl)-5-formamido-4-imidazolecarboxamide (R01127, EC 3.5.4.10). Catalysed by phosphoribosylaminoimidazolecarboxamide formyltransferase / IMP cyclohydrolase: purH.

[Valine/isoleucine biosynthesis, pyruvate => valine / 2-oxobutanoate => isoleucine (module M00019, complete in this genome)]
1. Pyruvate <=> (S)-2-Acetolactate. (S)-2-Acetolactate + CO2 <=> 2 Pyruvate (R00226, EC 2.2.1.6). Catalysed by acetolactate synthase I/II/III large subunit: ilvB (NZD86_06775); acetolactate synthase I/III small subunit: ilvN (NZD86_06780).
2. (S)-2-Acetolactate <=> 3-Hydroxy-3-methyl-2-oxobutanoic acid (R05071, EC 1.1.1.86). Catalysed by ketol-acid reductoisomerase: ilvC (NZD86_06785).
3. 3-Hydroxy-3-methyl-2-oxobutanoic acid => (R)-2,3-Dihydroxy-3-methylbutanoate. (R)-2,3-Dihydroxy-3-methylbutanoate + NADP+ <=> 3-Hydroxy-3-methyl-2-oxobutanoic acid + NADPH + H+ (R04440, EC 1.1.1.86). Catalysed by ketol-acid reductoisomerase: ilvC.
Alternative to steps 2-3: (S)-2-Acetolactate => (R)-2,3-Dihydroxy-3-methylbutanoate. (R)-2,3-Dihydroxy-3-methylbutanoate + NADP+ <=> (S)-2-Acetolactate + NADPH + H+ (R04439, EC 1.1.1.86). Catalysed by ketol-acid reductoisomerase: ilvC.
4. (R)-2,3-Dihydroxy-3-methylbutanoate <=> 3-Methyl-2-oxobutanoic acid. (R)-2,3-Dihydroxy-3-methylbutanoate <=> 3-Methyl-2-oxobutanoic acid + H2O (R04441, EC 4.2.1.9). Catalysed by dihydroxy-acid dehydratase: ilvD (NZD86_06770).
5. 3-Methyl-2-oxobutanoic acid <=> L-Valine. L-Valine + 2-Oxoglutarate <=> 3-Methyl-2-oxobutanoic acid + L-Glutamate (R01214, EC 2.6.1.42). Catalysed by branched-chain amino acid aminotransferase: ilvE (NZD86_06765), NZD86_13235.
6. New starting compound: 2-Oxobutanoate <=> (S)-2-Aceto-2-hydroxybutanoate. Pyruvate + 2-Oxobutanoate <=> (S)-2-Aceto-2-hydroxybutanoate + CO2 (R08648, EC 2.2.1.6). Catalysed by acetolactate synthase I/II/III large subunit: ilvB; acetolactate synthase I/III small subunit: ilvN.
7. (S)-2-Aceto-2-hydroxybutanoate <=> (R)-3-Hydroxy-3-methyl-2-oxopentanoate (R05069, EC 1.1.1.86). Catalysed by ketol-acid reductoisomerase: ilvC.
8. (R)-3-Hydroxy-3-methyl-2-oxopentanoate => (R)-2,3-Dihydroxy-3-methylpentanoate. (R)-2,3-Dihydroxy-3-methylpentanoate + NADP+ <=> (R)-3-Hydroxy-3-methyl-2-oxopentanoate + NADPH + H+ (R05068, EC 1.1.1.86). Catalysed by ketol-acid reductoisomerase: ilvC.
9. (R)-2,3-Dihydroxy-3-methylpentanoate <=> (S)-3-Methyl-2-oxopentanoic acid. (R)-2,3-Dihydroxy-3-methylpentanoate <=> (S)-3-Methyl-2-oxopentanoic acid + H2O (R05070, EC 4.2.1.9). Catalysed by dihydroxy-acid dehydratase: ilvD.
10. (S)-3-Methyl-2-oxopentanoic acid <=> L-Isoleucine. L-Isoleucine + 2-Oxoglutarate <=> (S)-3-Methyl-2-oxopentanoic acid + L-Glutamate (R02199, EC 2.6.1.42). Catalysed by branched-chain amino acid aminotransferase: ilvE, NZD86_13235.

[Glycolysis (Embden-Meyerhof pathway), glucose => pyruvate (module M00001, complete in this genome)]
1. alpha-D-Glucose <=> alpha-D-Glucose 6-phosphate. ATP + alpha-D-Glucose <=> ADP + alpha-D-Glucose 6-phosphate (R01786, EC 2.7.1.2). Catalysed by glucokinase: NZD86_01610, NZD86_06670, NZD86_10600.
2. alpha-D-Glucose 6-phosphate <=> D-Fructose 6-phosphate (R13199, EC 5.3.1.9). Catalysed by glucose-6-phosphate isomerase: NZD86_10615.
3. D-Fructose 6-phosphate <=> D-Fructose 1,6-bisphosphate. ATP + D-Fructose 6-phosphate <=> ADP + D-Fructose 1,6-bisphosphate (R00756, EC 2.7.1.11). Catalysed by 6-phosphofructokinase 1: pfkA (NZD86_07950).
4. D-Fructose 1,6-bisphosphate <=> Glycerone phosphate + D-Glyceraldehyde 3-phosphate (R01068, EC 4.1.2.13). Catalysed by fructose-bisphosphate aldolase, class II: NZD86_07850; fructose-bisphosphate aldolase, class I: NZD86_07955.
5. Glycerone phosphate <=> D-Glyceraldehyde 3-phosphate. D-Glyceraldehyde 3-phosphate <=> Glycerone phosphate (R01015, EC 5.3.1.1). Catalysed by triosephosphate isomerase (TIM): tpiA (NZD86_19505).
6. D-Glyceraldehyde 3-phosphate <=> 3-Phospho-D-glyceroyl phosphate. D-Glyceraldehyde 3-phosphate + Orthophosphate + NAD+ <=> 3-Phospho-D-glyceroyl phosphate + NADH + H+ (R01061, EC 1.2.1.12, 1.2.1.59). Catalysed by glyceraldehyde 3-phosphate dehydrogenase (phosphorylating): gap (NZD86_06275); glyceraldehyde-3-phosphate dehydrogenase (NAD(P)+) (phosphorylating): gap (NZD86_06975). Alternatively: D-Glyceraldehyde 3-phosphate + Orthophosphate + NADP+ <=> 3-Phospho-D-glyceroyl phosphate + NADPH + H+ (R01063, EC 1.2.1.59). Catalysed by glyceraldehyde-3-phosphate dehydrogenase (NAD(P)+) (phosphorylating): gap.
7. 3-Phospho-D-glyceroyl phosphate <=> 3-Phospho-D-glycerate. ATP + 3-Phospho-D-glycerate <=> ADP + 3-Phospho-D-glyceroyl phosphate (R01512, EC 2.7.2.3). Catalysed by phosphoglycerate kinase: NZD86_19510.
8. 3-Phospho-D-glycerate <=> 2-Phospho-D-glycerate. 2-Phospho-D-glycerate <=> 3-Phospho-D-glycerate (R01518, EC 5.4.2.12). Catalysed by 2,3-bisphosphoglycerate-independent phosphoglycerate mutase: gpmI (NZD86_19500).
9. 2-Phospho-D-glycerate <=> Phosphoenolpyruvate. 2-Phospho-D-glycerate <=> Phosphoenolpyruvate + H2O (R00658, EC 4.2.1.11). Catalysed by enolase 1/2/3: eno (NZD86_19490).
10. Phosphoenolpyruvate <=> Pyruvate. ATP + Pyruvate <=> ADP + Phosphoenolpyruvate (R00200, EC 2.7.1.40). Catalysed by pyruvate kinase: pyk (NZD86_05465).

[Riboflavin biosynthesis, plants and bacteria, GTP => riboflavin/FMN/FAD (module M00125, complete in this genome)]
1. GTP <=> 2,5-Diamino-6-(5-phospho-D-ribosylamino)pyrimidin-4(3H)-one. GTP + 4 H2O <=> Formate + 2,5-Diamino-6-(5-phospho-D-ribosylamino)pyrimidin-4(3H)-one + 2 Orthophosphate (R00425, EC 3.5.4.25). Catalysed by 3,4-dihydroxy 2-butanone 4-phosphate synthase / GTP cyclohydrolase II: NZD86_05100.
2. 2,5-Diamino-6-(5-phospho-D-ribosylamino)pyrimidin-4(3H)-one <=> 5-Amino-6-(5'-phosphoribosylamino)uracil. 2,5-Diamino-6-(5-phospho-D-ribosylamino)pyrimidin-4(3H)-one + H2O <=> 5-Amino-6-(5'-phosphoribosylamino)uracil + Ammonia (R03459, EC 3.5.4.26). Catalysed by diaminohydroxyphosphoribosylaminopyrimidine deaminase / 5-amino-6-(5-phosphoribosylamino)uracil reductase: ribD (NZD86_05090).
3. 5-Amino-6-(5'-phosphoribosylamino)uracil <=> 5-Amino-6-(5'-phospho-D-ribitylamino)uracil. 5-Amino-6-(5'-phospho-D-ribitylamino)uracil + NADP+ <=> 5-Amino-6-(5'-phosphoribosylamino)uracil + NADPH + H+ (R03458, EC 1.1.1.193). Catalysed by diaminohydroxyphosphoribosylaminopyrimidine deaminase / 5-amino-6-(5-phosphoribosylamino)uracil reductase: ribD.
4. 5-Amino-6-(5'-phospho-D-ribitylamino)uracil <=> 5-Amino-6-(1-D-ribitylamino)uracil. 5-Amino-6-(5'-phospho-D-ribitylamino)uracil + H2O <=> 5-Amino-6-(1-D-ribitylamino)uracil + Orthophosphate (R07280, EC 3.1.3.104). Catalysed by 5-amino-6-(5-phospho-D-ribitylamino)uracil phosphatase: NZD86_15285.
5. New starting compound: D-Ribulose 5-phosphate <=> L-3,4-Dihydroxybutan-2-one 4-phosphate. D-Ribulose 5-phosphate <=> L-3,4-Dihydroxybutan-2-one 4-phosphate + Formate (R07281, EC 4.1.99.12). Catalysed by 3,4-dihydroxy 2-butanone 4-phosphate synthase / GTP cyclohydrolase II: NZD86_05100.
6. 5-Amino-6-(1-D-ribitylamino)uracil + L-3,4-Dihydroxybutan-2-one 4-phosphate <=> 6,7-Dimethyl-8-(D-ribityl)lumazine. 5-Amino-6-(1-D-ribitylamino)uracil + L-3,4-Dihydroxybutan-2-one 4-phosphate <=> 6,7-Dimethyl-8-(D-ribityl)lumazine + 2 H2O + Orthophosphate (R04457, EC 2.5.1.78). Catalysed by 6,7-dimethyl-8-ribityllumazine synthase: ribE (NZD86_05105).
7. 6,7-Dimethyl-8-(D-ribityl)lumazine <=> Riboflavin. 2 6,7-Dimethyl-8-(D-ribityl)lumazine <=> Riboflavin + 5-Amino-6-(1-D-ribitylamino)uracil (R00066, EC 2.5.1.9). Catalysed by riboflavin synthase: NZD86_05095.
8. Riboflavin <=> FMN. ATP + Riboflavin <=> ADP + FMN (R00549, EC 2.7.1.26). Catalysed by riboflavin kinase / FMN adenylyltransferase: NZD86_07500, NZD86_13755.
9. FMN <=> FAD. ATP + FMN <=> Diphosphate + FAD (R00161, EC 2.7.7.2). Catalysed by riboflavin kinase / FMN adenylyltransferase: NZD86_07500, NZD86_13755.

[Methionine biosynthesis, aspartate => homoserine => methionine (module M00017, complete in this genome)]
1. L-Aspartate <=> 4-Phospho-L-aspartate. ATP + L-Aspartate <=> ADP + 4-Phospho-L-aspartate (R00480, EC 2.7.2.4). Catalysed by aspartate kinase: dapG (NZD86_13710), NZD86_14845.
2. 4-Phospho-L-aspartate <=> L-Aspartate 4-semialdehyde. L-Aspartate 4-semialdehyde + Orthophosphate + NADP+ <=> 4-Phospho-L-aspartate + NADPH + H+ (R02291, EC 1.2.1.11). Catalysed by aspartate-semialdehyde dehydrogenase: NZD86_13715.
3. L-Aspartate 4-semialdehyde <=> L-Homoserine. L-Homoserine + NAD+ <=> L-Aspartate 4-semialdehyde + NADH + H+ (R01773, EC 1.1.1.3). Catalysed by homoserine dehydrogenase: NZD86_06760. Alternatively: L-Homoserine + NADP+ <=> L-Aspartate 4-semialdehyde + NADPH + H+ (R01775, EC 1.1.1.3). Catalysed by homoserine dehydrogenase: NZD86_06760.
4. L-Homoserine <=> O-Succinyl-L-homoserine. Succinyl-CoA + L-Homoserine <=> CoA + O-Succinyl-L-homoserine (R01777, EC 2.3.1.46). Catalysed by homoserine O-succinyltransferase/O-acetyltransferase: metA (NZD86_09560).
5. O-Succinyl-L-homoserine <=> L-Cystathionine. O-Succinyl-L-homoserine + L-Cysteine <=> L-Cystathionine + Succinate (R03260, EC 2.5.1.48). Catalysed by cystathionine gamma-synthase: NZD86_16910.
6. From the product of step 3: L-Homoserine <=> O-Phospho-L-homoserine. ATP + L-Homoserine <=> ADP + O-Phospho-L-homoserine (R01771, EC 2.7.1.39). Catalysed by homoserine kinase: thrB (NZD86_15935).
7. O-Phospho-L-homoserine <=> L-Cystathionine. Reaction R13363. No gene is listed for this step.
8. L-Cystathionine <=> L-Homocysteine. L-Cystathionine + H2O <=> L-Homocysteine + Ammonia + Pyruvate (R01286, EC 4.4.1.13). Catalysed by cysteine-S-conjugate beta-lyase: NZD86_10865.
9. L-Homocysteine <=> L-Methionine. 5-Methyltetrahydrofolate + L-Homocysteine <=> Tetrahydrofolate + L-Methionine (R00946, EC 2.1.1.13). Catalysed by 5-methyltetrahydrofolate--homocysteine methyltransferase: metH (NZD86_13385).

[Lysine biosynthesis, DAP aminotransferase pathway, aspartate => lysine (module M00527, complete in this genome)]
1. L-Aspartate <=> 4-Phospho-L-aspartate. Reaction R00480 (dapG, NZD86_14845), as in step 1 of module M00017.
2. 4-Phospho-L-aspartate <=> L-Aspartate 4-semialdehyde. Reaction R02291 (NZD86_13715), as in step 2 of module M00017.
3. L-Aspartate 4-semialdehyde <=> (2S,4S)-4-Hydroxy-2,3,4,5-tetrahydrodipicolinate. L-Aspartate 4-semialdehyde + Pyruvate <=> (2S,4S)-4-Hydroxy-2,3,4,5-tetrahydrodipicolinate + H2O (R10147, EC 4.3.3.7). Catalysed by 4-hydroxy-tetrahydrodipicolinate synthase: dapA (NZD86_13705).
4. (2S,4S)-4-Hydroxy-2,3,4,5-tetrahydrodipicolinate <=> 2,3,4,5-Tetrahydrodipicolinate. 2,3,4,5-Tetrahydrodipicolinate + NAD+ + H2O <=> (2S,4S)-4-Hydroxy-2,3,4,5-tetrahydrodipicolinate + NADH + H+ (R04198, EC 1.17.1.8). Catalysed by 4-hydroxy-tetrahydrodipicolinate reductase: dapB (NZD86_12505). Alternatively: 2,3,4,5-Tetrahydrodipicolinate + NADP+ + H2O <=> (2S,4S)-4-Hydroxy-2,3,4,5-tetrahydrodipicolinate + NADPH + H+ (R04199, EC 1.17.1.8). Catalysed by 4-hydroxy-tetrahydrodipicolinate reductase: dapB.
5. 2,3,4,5-Tetrahydrodipicolinate <=> LL-2,6-Diaminoheptanedioate. LL-2,6-Diaminoheptanedioate + 2-Oxoglutarate <=> 2,3,4,5-Tetrahydrodipicolinate + L-Glutamate + H2O (R07613, EC 2.6.1.83). Catalysed by LL-diaminopimelate aminotransferase: NZD86_21020.
6. LL-2,6-Diaminoheptanedioate <=> meso-2,6-Diaminoheptanedioate (R02735, EC 5.1.1.7). Catalysed by diaminopimelate epimerase: dapF (NZD86_10280).
7. meso-2,6-Diaminoheptanedioate <=> L-Lysine. meso-2,6-Diaminoheptanedioate <=> L-Lysine + CO2 (R00451, EC 4.1.1.20). Catalysed by diaminopimelate decarboxylase: lysA (NZD86_19565).

[Deoxyribonucleotide biosynthesis, ADP/GDP/CDP/UDP => dATP/dGTP/dCTP/dUTP (module M00053, complete in this genome)]
1. ADP <=> dADP. dADP + Thioredoxin disulfide + H2O <=> Thioredoxin + ADP (R02017, EC 1.17.4.1). Catalysed by ribonucleoside-diphosphate reductase alpha chain: NZD86_10330, NZD86_18820, NZD86_23200; ribonucleoside-diphosphate reductase beta chain: NZD86_18815, NZD86_23205.
2. dADP <=> dATP. ATP + dADP <=> ADP + dATP (R01137, EC 2.7.4.6). Catalysed by nucleoside-diphosphate kinase: ndk (NZD86_12295).
3. New starting compound: GDP <=> dGDP. dGDP + Thioredoxin disulfide + H2O <=> GDP + Thioredoxin (R02019, EC 1.17.4.1). Catalysed by ribonucleoside-diphosphate reductase alpha chain: NZD86_10330, NZD86_18820, NZD86_23200; ribonucleoside-diphosphate reductase beta chain: NZD86_18815, NZD86_23205.
4. dGDP <=> dGTP. ATP + dGDP <=> ADP + dGTP (R01857, EC 2.7.4.6). Catalysed by nucleoside-diphosphate kinase: ndk.
5. New starting compound: CDP <=> dCDP. dCDP + Thioredoxin disulfide + H2O <=> Thioredoxin + CDP (R02024, EC 1.17.4.1). Catalysed by ribonucleoside-diphosphate reductase alpha chain: NZD86_10330, NZD86_18820, NZD86_23200; ribonucleoside-diphosphate reductase beta chain: NZD86_18815, NZD86_23205.
6. dCDP <=> dCTP. ATP + dCDP <=> ADP + dCTP (R02326, EC 2.7.4.6). Catalysed by nucleoside-diphosphate kinase: ndk.
